Reactions with no subsystem in Oscillibacter sp. CAG:155 (part 2 of 2)
Subsystem of 1262910.0 (lanl/friendlyNets), a genome-scale metabolic model of Oscillibacter sp. CAG:155. It holds 188 reactions and 130 genes.

reaction | equation | compartment | EC | gene rule | PMID
rxn10307_c0: palmitoyl-lipoteichoic acid synthesis (n=24), linked, N-acetylglucosamine substituted | Palmitoyllipoteichoic acid (n=24), linked, unsubstituted + 24 UDP-N-acetylglucosamine <=> Palmitoyllipoteichoic acid (n=24), linked, N-acetyl-D-glucosamine + 24 UDP | cytosol | 2.7.8.- | CDC71174.1 | -
rxn12638_c0: methionyl aminopeptidase | gly-pro-L + H2O => Glycine + L-Proline | cytosol | - | CDC73400.1 or CDC70945.1 or CDC73924.1 | -
rxn02268_c0: (S)-2-methylbutanoyl-CoA:oxygen 2,3-oxidoreductase | 2 2-Methylbutyryl-CoA + O2 => 2 Tiglyl-CoA + 2 H2O | cytosol | 1.3.99.2 | CDC72803.1 | -
rxn10222_c0: isotetradecanoyl-phosphatidate cytidylyltransferase | 1,2-diisotetradecanoyl-sn-glycerol 3-phosphate + CTP => CDP-1,2-diisotetradecanoylglycerol + PPi + H+ | cytosol | 2.7.7.41 | CDC69051.1 | -
rxn08792_c0: lactate oxidation | L-Lactate + Ubiquinone-8 => Ubiquinol-8 + Pyruvate | cytosol | 1.1.2.3 | CDC70792.1 or CDC68202.1 | -
rxn00460_c0: UTP:pyruvate 2-O-phosphotransferase | UTP + Pyruvate => UDP + Phosphoenolpyruvate + H+ | cytosol | 2.7.1.40 | CDC67970.1 | -
rxn05938_c0: pyruvate ferredoxin oxidoreductase | Reducedferredoxin + CO2 + Acetyl-CoA + H+ <=> Oxidizedferredoxin + CoA + Pyruvate | cytosol | 1.2.7.1 | CDC72200.1 or CDC72203.1 or CDC72198.1 or CDC70963.1 or CDC68717.1 or CDC68929.1 or CDC72206.1 | -
rxn00411_c0: CTP:pyruvate 2-O-phosphotransferase | Pyruvate + CTP => Phosphoenolpyruvate + H+ + CDP | cytosol | 2.7.1.40 | CDC67970.1 | -
rxn11274_c0: pyruvate carboxylase | H2O + ATP + CO2 + Pyruvate => ADP + Phosphate + Oxaloacetate + 2 H+ | cytosol | - | - | -
rxn10314_c0: anteisopentadecanoyl-lipoteichoic acid synthesis (n=24), linked, N-acetylglucosamine substituted | Anteisopentadecanoyllipoteichoic acid (n=24), linked, unsubstituted + 24 UDP-N-acetylglucosamine <=> Anteisopentadecanoyllipoteichoic acid (n=24), linked, N-acetyl-D-glucosamine + 24 UDP | cytosol | 2.7.8.- | CDC71174.1 | -
rxn03406_c0: Undecaprenyl-diphospho-N-acetylmuramoyl-(N-acetylglucosamine)- | Undecaprenyl-diphospho-N-acetylmuramoyl-(N-acetylglucosamine)-L-alanyl-D-glutamyl-L-lysyl-D-alanyl-D-alanine + ATP + NH3 => Undecaprenyl-diphospho-N-acetylmuramoyl-(N-acetylglucosamine)-L-alanyl-D-glutaminyl-L-lysyl-D-alanyl-D-alanine + ADP + Phosphate + H+ | cytosol | 6.3.1.2 | CDC73684.1 | -
rxn09562_c0: guanylate kinase (GMP:dATP) | H+ + dATP + GMP <=> GDP + dADP | cytosol | - | CDC74063.1 | -
rxn05365_c0: 6-methyl-3-hydroxy-octanoyl-ACP hydro-lyase | 6-methyl-3-hydroxy-octanoyl-ACP <=> 6-methyl-trans-oct-2-enoyl-ACP + H2O | cytosol | 4.2.1.0 | CDC68534.1 or CDC67981.1 | -
rxn13784_c0: RNA transcription | => RNA transcription | cytosol | - | CDC74292.1 and CDC68185.1 and CDC72790.1 and CDC73939.1 and CDC69778.1 | -
rxn08893_c0: murein D,D-carboxypeptidase (murein5p4p) (periplasm) | two linked disacharide pentapeptide and tetrapeptide murein units (uncrosslinked, middle of chain) + H2O <=> D-Alanine + two linked disacharide tetrapeptide murein units (uncrosslinked, middle of chain) | cytosol | 3.4.16.4 | CDC67923.1 or CDC68270.1 or CDC72779.1 or CDC74021.1 | -
rxn08890_c0: murein D,D-carboxypeptidase (murein5px4p) (periplasm) | two disacharide linked murein units, pentapeptide crosslinked tetrapeptide (A2pm->D-ala) (middle of chain) + H2O <=> D-Alanine + two disacharide linked murein units, tetrapeptide corsslinked tetrapeptide (A2pm->D-ala) (middle of chain) | cytosol | 3.4.16.4 | CDC67923.1 or CDC68270.1 or CDC72779.1 or CDC74021.1 | -
rxn10191_c0: D-alanine-poly(phosphoribitol) ligase | 45 ATP + 45 D-Alanine + Prenol-45n teichoic acid => Prenol-45n teichoic acid-alanine substituted + 45 PPi + 45 AMP + 90 H+ | cytosol | 6.1.1.13 | - | -
rxn10318_c0: stearoyl-lipoteichoic acid synthesis (n=24), unlinked, D-alanine substituted | 24 ATP + 24 D-Alanine + Stearoyllipoteichoic acid (n=24), linked, unsubstituted => 24 PPi + 24 AMP + 48 H+ + Stearoyllipoteichoic acid (n=24), linked, D-alanine substituted | cytosol | - | - | -
rxn08895_c0: murein D,D-endopeptidase (murein4px4p) (periplasm) | two disacharide linked murein units, tetrapeptide corsslinked tetrapeptide (A2pm->D-ala) (middle of chain) + H2O <=> two linked disacharide tetrapeptide murein units (uncrosslinked, middle of chain) | cytosol | - | CDC67923.1 or CDC68270.1 or CDC72779.1 or CDC74021.1 | -
rxn07980_c0: 3-hydroxyacyl-[acyl-carrier-protein] dehydratase (n-C18:1) | (R)-3-hydroxy-cis-vacc-11-enoyl-[acyl-carrier protein] <=> trans-3-cis-11-vacceoyl-[acyl-carrier protein] + H2O | cytosol | 4.2.1.61 | CDC68534.1 or CDC67981.1 | -
rxn08306_c0: CDP-diacylglycerol synthetase (n-C12:0) | 1,2-didodecanoyl-sn-glycerol 3-phosphate + CTP => CDP-1,2-didodecanoylglycerol + PPi + H+ | cytosol | 2.7.7.41 | CDC69051.1 | -
rxn05735_c0: aldehyde dehydrogenase (aminoacetaldehyde, NAD) | Aminoacetaldehyde + H2O + NAD => NADH + Glycine + 2 H+ | cytosol | - | CDC70985.1 | -
rxn01133_c0: Acetyl-CoA:maltose O-acetyltransferase | Acetyl-CoA + Maltose => Acetyl-maltose + CoA | cytosol | 2.3.1.79 | CDC70442.1 | -
rxn12643_c0: aminopeptidase | Ala-Leu + H2O => L-Alanine + L-Leucine | cytosol | 3.4.13.18 | CDC73400.1 or CDC70945.1 or CDC73924.1 | -
rxn13782_c0: Protein biosynthesis | => Protein biosynthesis | cytosol | - | CDC69895.1 or CDC73350.1 or (CDC67878.1 and CDC68176.1 and CDC68261.1 and CDC72366.1 and CDC67952.1 and CDC73345.1 and CDC70742.1 and CDC73916.1 and CDC71620.1 and CDC73435.1 and CDC72427.1 and CDC73931.1 and CDC74252.1 and CDC69118.1 and CDC73432.1 and CDC74127.1 and CDC74129.1 and CDC71118.1 and CDC70859.1 and CDC71798.1 and CDC74294.1 and CDC69899.1 and CDC71177.1 and CDC73565.1 and CDC73917.1 and CDC69012.1 and CDC71624.1 and CDC73360.1 and CDC72736.1 and CDC74074.1 and CDC72344.1 and CDC71495.1 and CDC73348.1 and CDC68470.1 and CDC72358.1 and CDC70284.1 and CDC73587.1 and CDC73915.1 and CDC73940.1 and CDC73938.1 and CDC71185.1 and CDC68019.1 and CDC69151.1 and CDC71891.1 and CDC70288.1 and CDC73934.1 and CDC67884.1 and CDC70748.1) | -
rxn09176_c0: polyphosphate kinase | ATP + Phosphate <=> ADP + PPi | cytosol | 2.7.4.1 | CDC72169.1 | -
rxn05734_c0: aldehyde dehydrogenase (glyoxylate, NAD) | Glyoxalate + H2O + NAD <=> Oxalate + NADH + 2 H+ | cytosol | - | CDC70985.1 | -
rxn08310_c0: CDP-diacylglycerol synthetase (n-C16:1) | 1,2-dihexadec-9-enoyl-sn-glycerol 3-phosphate + CTP => CDP-1,2-dihexadec-9-enoylglycerol + PPi + H+ | cytosol | 2.7.7.41 | CDC69051.1 | -
rxn10224_c0: anteisopentadecanoyl-phosphatidate cytidylyltransferase | 1,2-dianteisopentadecanoyl-sn-glycerol 3-phosphate + CTP => PPi + H+ + CDP-1,2-dianteisopentadecanoylglycerol | cytosol | 2.7.7.41 | CDC69051.1 | -
rxn08073_c0: N-Acetyl-D-glucosamine(anhydrous)N-Acetylmuramyl-tripeptide amidase | N-Acetyl-D-glucosamine(anhydrous)N-Acetylmuramyl-tripeptide + H2O <=> L-alanine-D-glutamate-meso-2,6-diaminoheptanedioate + N-Acetyl-D-glucosamine(anhydrous)N-Acetylmuramic acid | cytosol | - | CDC68633.1 | -
rxn08123_c0: anhydrous-N-Acetylmuramyl-tripeptide amidase | 1,6-anhydrous-N-Acetylmuramyl-tripeptide + H2O <=> 1,6-anhydrous-N-Acetylmuramate + L-alanine-D-glutamate-meso-2,6-diaminoheptanedioate | cytosol | - | CDC68633.1 | -
rxn08124_c0: anhydrous-N-Acetylmuramyl-tetrapeptide amidase | 1,6-anhydrous-N-Acetylmuramyl-tetrapeptide + H2O <=> L-alanine-D-glutamate-meso-2,6-diaminoheptanedioate-D-alanine + 1,6-anhydrous-N-Acetylmuramate | cytosol | - | CDC68633.1 | -
rxn08076_c0: N-Acetyl-D-glucosamine(anhydrous)N-Acetylmuramyl-tetrapeptide amidase | N-Acetyl-D-glucosamine(anhydrous)N-Acetylmuramyl-tetrapeptide + H2O <=> L-alanine-D-glutamate-meso-2,6-diaminoheptanedioate-D-alanine + N-Acetyl-D-glucosamine(anhydrous)N-Acetylmuramic acid | cytosol | - | CDC68633.1 | -
rxn08847_c0: Lysophospholipase L2 (2-acylglycerophosphoglycerol, n-C14:1) | 2-Acyl-sn-glycero-3-phosphoglycerol tetradec-7-enoyl + H2O => H+ + Glycerophosphoglycerol + tetradecenoate | cytosol | 3.1.1.5 | CDC67946.1 | -
rxn08380_c0: 1-Deoxy-D-xylulose kinase | 1-Deoxy-D-xylulose + ATP => ADP + H+ + 1-deoxy-D-xylulose5-phosphate | cytosol | 2.7.1.- | CDC68112.1 | -
rxn00547_c0: ATP:D-fructose 6-phosphotransferase | D-Fructose + ATP => ADP + H+ + D-fructose-6-phosphate | cytosol | 2.7.1.1, 2.7.1.4 | CDC72546.1 | -
rxn00559_c0: D-mannose-6-phosphate aldose-ketose-isomerase | D-mannose-6-phosphate <=> D-fructose-6-phosphate | cytosol | 5.3.1.8 | CDC71712.1 | -
rxn00558_c0: D-glucose-6-phosphate aldose-ketose-isomerase | D-glucose-6-phosphate <=> D-fructose-6-phosphate | cytosol | 5.3.1.9 | CDC68271.1 | -
rxn08089_c0: 1-octadec-7-enoyl-sn-glycerol 3-phosphate O-acyltransferase (n-C18:1) | Octadecenoyl-ACP + H+ + 1-octadec-11-enoyl-sn-glycerol 3-phosphate => 1,2-dioctadec-11-enoyl-sn-glycerol 3-phosphate + ACP | cytosol | 2.3.1.51 | CDC74037.1 | -
rxn08312_c0: CDP-diacylglycerol synthetase (n-C18:1) | CTP + 1,2-dioctadec-11-enoyl-sn-glycerol 3-phosphate => PPi + H+ + CDP-1,2-dioctadec-11-enoylglycerol | cytosol | 2.7.7.41 | CDC69051.1 | -
rxn05402_c0: 13-methyl-3-hydroxy-tetra-decanoyl-ACP hydro-lyase | 13-methyl-3-hydroxy-tetra-decanoyl-ACP <=> 13-methyl-trans-tetra-dec-2-enoyl-ACP + H2O | cytosol | 4.2.1.0 | CDC68534.1 or CDC67981.1 | -
rxn10221_c0: anteisoheptadecanoyl-phosphatidate cytidylyltransferase | 1,2-dianteisoheptadecanoyl-sn-glycerol 3-phosphate + CTP => CDP-1,2-dianteisoheptadecanoylglycerol + PPi + H+ | cytosol | 2.7.7.41 | CDC69051.1 | -
rxn07979_c0: 3-hydroxyacyl-[acyl-carrier-protein] dehydratase (n-C18:0) | R-3-Hydroxyoctadecanoyl-acyl-carrierprotein- <=> trans-octadec-2-enoyl-[acyl-carrier protein] + H2O | cytosol | 4.2.1.61 | CDC68534.1 or CDC67981.1 | -
rxn05460_c0: 3-Oxooctodecanoyl-ACP:malonyl-[acyl-carrier-protein] C-acyltransferase (decarboxylating) | hexadecanoyl-acp + Malonyl-acyl-carrierprotein- => CO2 + ACP + 3-Oxooctodecanoyl-ACP | cytosol | 2.3.1.0 | CDC68530.1 | -
rxn05461_c0: 3-Hydroxyoctodecanoyl-ACP:NADP+ oxidoreductase | 3-Oxooctodecanoyl-ACP + NADPH + H+ <=> 3-Hydroxyoctodecanoyl-ACP + NADP | cytosol | 1.1.1.0 | CDC68528.1 | -
rxn05462_c0: trans-Octodec-2-enoyl-ACP hydro-lyase | 3-Hydroxyoctodecanoyl-ACP <=> trans-Octodec-2-enoyl-ACP + H2O | cytosol | 4.2.1.0 | CDC68534.1 or CDC67981.1 | -
rxn10313_c0: isopentadecanoyl-lipoteichoic acid synthesis (n=24), linked, N-acetylglucosamine substituted | Isopentadecanoyllipoteichoic acid (n=24), linked, unsubstituted + 24 UDP-N-acetylglucosamine <=> Isopentadecanoyllipoteichoic acid (n=24), linked, N-acetyl-D-glucosamine + 24 UDP | cytosol | 2.7.8.- | CDC71174.1 | -
rxn08793_c0: L-Lactate dehydrogenase (menaquinone) | Menaquinone 8 + L-Lactate => Menaquinol 8 + Pyruvate | cytosol | 1.1.2.3 | CDC70792.1 or CDC68202.1 | -
rxn05394_c0: 9-methyl-3-hydroxy-decanoyl-ACP hydro-lyase | 9-methyl-3-hydroxy-decanoyl-ACP <=> 9-methyl-trans-dec-2-enoyl-ACP + H2O | cytosol | 4.2.1.0 | CDC68534.1 or CDC67981.1 | -
rxn08840_c0: Lysophospholipase L2 (2-acylglycerophosphoethanolamine, n-C14:1) | 2-Acyl-sn-glycero-3-phosphoethanolamine tetradec-7-enoyl + H2O => H+ + Glycerophosphoethanolamine + tetradecenoate | cytosol | 3.1.1.5 | CDC67946.1 | -
rxn08309_c0: CDP-diacylglycerol synthetase (n-C16:0) | 1,2-dihexadecanoyl-sn-glycerol 3-phosphate + CTP => PPi + H+ + CDP-1,2-dihexadecanoylglycerol | cytosol | 2.7.7.41 | CDC69051.1 | -
rxn03892_c0: PPTT | Isopentenyldiphosphate + pendp => PPi + H+ + all-trans-Hexaprenyl diphosphate | cytosol | 2.5.1.-, 2.5.1.33 | CDC72124.1 | -
rxn03891_c0: trans-hexaprenyltranstransferase | Isopentenyldiphosphate + all-trans-Hexaprenyl diphosphate => all-trans-Heptaprenyl diphosphate + PPi + H+ | cytosol | 2.5.1.-, 2.5.1.30 | CDC72124.1 | -
rxn12008_c0: rxn12008 | Isopentenyldiphosphate + all-trans-Heptaprenyl diphosphate => Farnesylfarnesylgeraniol + PPi + H+ | cytosol | 2.5.1.- | - | -
rxn08808_c0: Lysophospholipase L1 (2-acylglycerophosphoethanolamine, n-C18:0) (periplasm) | H2O + H+ + L-2-Lysophosphatidylethanolamine => Glycerophosphoethanolamine + ocdca | cytosol | 3.1.1.5 | CDC67946.1 | -
rxn10223_c0: isopentadecanoyl-phosphatidate cytidylyltransferase | 1,2-diisopentadecanoyl-sn-glycerol 3-phosphate + CTP => PPi + H+ + CDP-1,2-diisopentadecanoylglycerol | cytosol | 2.7.7.41 | CDC69051.1 | -
rxn10315_c0: isohexadecanoyl-lipoteichoic acid synthesis (n=24), linked, N-acetylglucosamine substituted | Isohexadecanoyllipoteichoic acid (n=24), linked, unsubstituted + 24 UDP-N-acetylglucosamine <=> Isohexadecanoyllipoteichoic acid (n=24), linked, N-acetyl-D-glucosamine + 24 UDP | cytosol | 2.7.8.- | CDC71174.1 | -
rxn08819_c0: Lysophospholipase L2 (2-acylglycerophosphotidate, n-C14:1) | 2-tetradec-7-enoyl-sn-glycerol 3-phosphate + H2O => 2 H+ + Glycerol-3-phosphate + tetradecenoate | cytosol | 3.1.1.5 | CDC67946.1 | -
rxn08898_c0: murein D,D-endopeptidase (murein4px4px4p) (periplasm) | three disacharide linked murein units (tetrapeptide crosslinked tetrapeptide (A2pm->D-ala) & tetrapeptide corsslinked tetrapeptide (A2pm->D-ala)) (middle of chain) + H2O <=> three disacharide linked murein units (tetrapeptide crosslinked tetrapeptide (A2pm->D-ala), one uncrosslinked tetrapaptide) (middle of chain) | cytosol | - | CDC67923.1 or CDC68270.1 or CDC72779.1 or CDC74021.1 | -
rxn03409_c0: Undecaprenyl-diphospho-N-acetylmuramoyl-(N-acetylglucosamine)- | ATP + NH3 + Undecaprenyl-diphospho-N-acetylmuramoyl--N-acetylglucosamine-L-ala-D-glu-meso-2-6-diaminopimeloyl-D-ala-D-ala => Undecaprenyl-diphospho-N-acetylmuramoyl-(N-acetylglucosamine)-L-alanyl-D-glutaminyl-meso-2,6-diaminopimeloyl-D-alanyl-D-alanine + ADP + Phosphate + H+ | cytosol | 6.3.1.2 | CDC73684.1 | -
rxn07977_c0: 3-hydroxyacyl-[acyl-carrier-protein] dehydratase (n-C14:1) | (R)-3-hydroxy-cis-myristol-7-eoyl-[acyl-carrier protein] <=> trans-3-cis-7-myristoleoyl-[acyl-carrier protein] + H2O | cytosol | 4.2.1.61 | CDC68534.1 or CDC67981.1 | -
rxn10308_c0: myristoyl-lipoteichoic acid synthesis (n=24), linked, N-acetylglucosamine substituted | Myristoyllipoteichoic acid (n=24), linked, unsubstituted + 24 UDP-N-acetylglucosamine <=> Myristoyllipoteichoic acid (n=24), linked, N-acetyl-D-glucosamine + 24 UDP | cytosol | 2.7.8.- | CDC71174.1 | -
rxn00950_c0: Cystathionine L-homocysteine-lyase (deaminating) | Cystathionine + H2O => NH3 + Pyruvate + Homocysteine | cytosol | 4.4.1.8 | CDC70966.1 | -
rxn10220_c0: isoheptadecanoyl-phosphatidate cytidylyltransferase | 1,2-diisoheptadecanoyl-sn-glycerol 3-phosphate + CTP => PPi + H+ + CDP-1,2-diisoheptadecanoylglycerol | cytosol | 2.7.7.41 | CDC69051.1 | -
rxn01923_c0: 2-Methylpropanoyl-CoA:oxygen 2,3-oxidoreductase | 2 Isobutyryl-CoA + O2 => 2 Methacrylyl-CoA + 2 H2O | cytosol | 1.3.99.2 | CDC72803.1 | -
rxn10312_c0: isotetradecanoyl-lipoteichoic acid synthesis (n=24), linked, N-acetylglucosamine substituted | Isotetradecanoyllipoteichoic acid (n=24), linked, unsubstituted + 24 UDP-N-acetylglucosamine <=> Isotetradecanoyllipoteichoic acid (n=24), linked, N-acetyl-D-glucosamine + 24 UDP | cytosol | 2.7.8.- | CDC71174.1 | -
rxn00104_c0: polyphosphate kinase | ATP + PPi + H+ <=> ADP + Triphosphate | cytosol | 2.7.4.1 | CDC72169.1 | -
rxn10052_c0: adenylate kinase (Inorganic triphosphate) | Triphosphate + AMP <=> ADP + PPi | cytosol | - | CDC73921.1 | -
rxn09014_c0: Nucleoside triphosphate pyrophosphorylase (dttp) | H2O + TTP => PPi + 2 H+ + dTMP | cytosol | 3.6.1.- | CDC68438.1 | -
rxn08129_c0: Amylomaltase (maltohexaose) | Maltose + Maltohexaose <=> Maltoheptaose + D-Glucose | cytosol | 2.4.1.25 | CDC68360.1 | -
rxn11663_c0: 4-(phosphonooxy)threonine:NAD oxidoreductase | NAD + 4-(Phosphonooxy)-threonine => 3-Amino-2-oxopropyl phosphate + NADH + CO2 | cytosol | 1.1.1.262 | CDC73459.1 | -
rxn04132_c0: rxn04132 | 5-Hydroxyisourate + H2O => CO2 + H+ + (R)-Allantoin | cytosol | - | - | -
rxn04133_c0: rxn04133 | H2O + 5-Hydroxyisourate => Allantoin + CO2 + H+ | cytosol | - | - | -
rxn23589_c0: RXN-13329 | NH3 + Glyoxalate => Iminoglycine + H2O | cytosol | - | - | -
rxn02898_c0: O-Succinylbenzoyl-CoA 1,4-dihydroxy-2-naphthoate-lyase | Succinylbenzoyl-CoA => CoA + 1-4-Dihydroxy-2-naphthoate | cytosol | 4.1.3.36 | - | -
rxn00796_c0: biotin synthase | 2 S + Dethiobiotin => H+ + BIOT + H2S | cytosol | - | - | -
rxn10197_c0: TECA4S | 30 UDP-N-acetyl-D-galactosamine + H2O + 30 UDP-glucose => 30 UDP + 30 H+ + 30 UMP + tcam | cytosol | - | - | -
rxn10282_c0: stearoyl-UDP-glucosyltransferase (monoglucosyl) | 1,2-Diacyl-sn-glycerol dioctadecanoyl + UDP-glucose => Monoglucosyl-1,2 distearoylglycerol + UDP | cytosol | - | - | -
rxn10273_c0: stearoyl-UDP-glucosyltransferase (diglucosyl) | UDP-glucose + Monoglucosyl-1,2 distearoylglycerol => UDP + Diglucosyl-1,2 distearoylglycerol | cytosol | - | - | -
rxn10291_c0: stearoyl-lipoteichoic acid synthesis (n=24), linked, unsubstituted | 24 CDPglycerol + Diglucosyl-1,2 distearoylglycerol => 24 CMP + 24 H+ + Stearoyllipoteichoic acid (n=24), linked, unsubstituted | cytosol | 2.7.8.12 | - | -
rxn10309_c0: stearoyl-lipoteichoic acid synthesis (n=24), linked, N-acetylglucosamine substituted | Stearoyllipoteichoic acid (n=24), linked, unsubstituted + 24 UDP-N-acetylglucosamine <=> Stearoyllipoteichoic acid (n=24), linked, N-acetyl-D-glucosamine + 24 UDP | cytosol | 2.7.8.- | CDC71174.1 | -
rxn10300_c0: stearoyl-lipoteichoic acid synthesis (n=24), linked, glucose substituted | 24 UDP-glucose + Stearoyllipoteichoic acid (n=24), linked, unsubstituted => 24 UDP + Stearoyllipoteichoic acid (n=24), linked, glucose substituted | cytosol | 2.4.1.52 | - | -
rxn08528_c0: fumarate reductase | Fumarate + 2-Demethylmenaquinol 8 => Succinate + 2-Demethylmenaquinone 8 | cytosol | 1.3.99.1 | - | -
rxn08299_c0: diacylglycerol kinase (n-C18:0) | ATP + 1,2-Diacyl-sn-glycerol dioctadecanoyl => ADP + 1,2-dioctadecanoyl-sn-glycerol 3-phosphate | cytosol | 2.7.1.107 | - | -
rxn08311_c0: CDP-diacylglycerol synthetase (n-C18:0) | 1,2-dioctadecanoyl-sn-glycerol 3-phosphate + CTP => CDP-1,2-dioctadecanoylglycerol + PPi + H+ | cytosol | 2.7.7.41 | CDC69051.1 | -
rxn09210_c0: Phosphatidylserine syntase (n-C18:0) | L-Serine + CDP-1,2-dioctadecanoylglycerol => CMP + 2 H+ + phosphatidylserine dioctadecanoyl | cytosol | 2.7.8.8 | - | -
rxn09202_c0: Phosphatidylserine decarboxylase (n-C18:0) | phosphatidylserine dioctadecanoyl + 2 H+ => CO2 + phosphatidylethanolamine dioctadecanoyl | cytosol | 4.1.1.65 | - | -
rxn00137_c0: Adenosine 3',5'-bisphosphate 3'-phosphohydrolase | H2O + Adenosine 3-5-bisphosphate => Phosphate + AMP | cytosol | 3.1.3.7 | - | -
rxn05740_c0: 1,4-alpha-glucan-branching enzyme | Phosphate + Glycogen => Glucose-1-phosphate + glycogen(n-1) | cytosol | - | - | -
rxn10192_c0: CDP-glycerol:poly(glycerophosphate) glycerophosphotransferase | 45 CDPglycerol + N-Acetyl-beta-D-mannosaminyl-1,4-N-acetyl-D- glucosaminyldiphosphoundecaprenol => 45 CMP + 45 H+ + Prenol-45n teichoic acid | cytosol | 2.7.8.12 | - | -
rxn10193_c0: Poly(glycerol-phosphate) alpha-glucosyltransferase | Prenol-45n teichoic acid + 45 UDP-glucose => 45 UDP + Prenol-45n teichoic acid-glucose substituted | cytosol | 2.4.1.52 | - | -
rxn12943_c0: 3-oxoacyl-[acyl-carrier-protein] reductase | NADPH + H+ + 3-oxotetradecanoyl-acp => 3-hydroxytetradecanoyl-acp + NADP | cytosol | - | - | -
rxn12934_c0: 3-hydroxyacyl-[acyl-carrier-protein] dehydrase | 3-hydroxytetradecanoyl-acp => H2O + (2E)-Tetradecenoyl-[acp] | cytosol | - | - | -
rxn19346_c0: CYSTATHIONASE-RXN | H2O + (2R)-2-azaniumyl-4-{[(2R)-2-azaniumyl-2-carboxylatoethyl]sulfanyl}butanoate => L-Cysteine + L-Homoserine | cytosol | - | - | -
rxn30917_c0: RXN-7678 | Chlorophyll b + NADP => 7(1)-Hydroxychlorophyll a + NADPH + O2 | cytosol | - | - | -
rxn05733_c0: O3-acetyl-L-serine:thiosulfate 2-amino-2-carboxyethyltransferase (reducing, L-cysteine-forming) | H2S2O3 + O-Acetyl-L-serine + trdrd => Acetate + Sulfite + L-Cysteine + H+ + trdox | cytosol | 2.5.1.47, 2.5.1.49 | CDC72093.1 | -
rxn00625_c0: rxn00625 | S + Sulfite => H2S2O3 | cytosol | - | - | -
rxn06672_c0: biotin-carboxyl-carrier-protein:carbon-dioxide ligase (ADP-forming) | H2CO3 + Holo-[carboxylase] + ATP => Carboxybiotin-carboxyl-carrier protein + ADP + Phosphate + H+ | cytosol | 6.3.4.14 | CDC68516.1 and CDC67968.1 and CDC68517.1 | -
rxn06673_c0: Acetyl-CoA:carbon-dioxide ligase (ADP-forming) | Acetyl-CoA + Carboxybiotin-carboxyl-carrier protein => Malonyl-CoA + Holo-[carboxylase] | cytosol | 6.4.1.2 | CDC68519.1 and CDC68518.1 | -